# Biosynthesis of nucleotide sugars - Ornithinimicrobium pratense
KEGG pathway serw01250
Organism: Ornithinimicrobium pratense (Prokaryotes > Bacteria > Actinomycetota > Ornithinimicrobium)
Projected from a reference pathway through KEGG orthologs, so not all of it need apply to this organism.
Class: Pathway map

UDP-MurNAc biosynthesis, Fru-6P => UDP-MurNAc (module M00995, complete in this genome):
1) D-Fructose 6-phosphate => D-Glucosamine 6-phosphate. L-Glutamine + D-Fructose 6-phosphate <=> L-Glutamate + D-Glucosamine 6-phosphate (R00768, EC 2.6.1.16). Catalysed by glutamine---fructose-6-phosphate transaminase (isomerizing): glmS (FY030_02695).
2) D-Glucosamine 6-phosphate => alpha-D-Glucosamine 1-phosphate. alpha-D-Glucosamine 1-phosphate <=> D-Glucosamine 6-phosphate (R02060, EC 5.4.2.10). Catalysed by phosphoglucosamine mutase: FY030_11760.
3) alpha-D-Glucosamine 1-phosphate => N-Acetyl-alpha-D-glucosamine 1-phosphate. Acetyl-CoA + alpha-D-Glucosamine 1-phosphate <=> CoA + N-Acetyl-alpha-D-glucosamine 1-phosphate (R05332, EC 2.3.1.157). Catalysed by bifunctional UDP-N-acetylglucosamine pyrophosphorylase / glucosamine-1-phosphate N-acetyltransferase: glmU (FY030_02455).
4) N-Acetyl-alpha-D-glucosamine 1-phosphate => UDP-N-acetyl-alpha-D-glucosamine. UTP + N-Acetyl-alpha-D-glucosamine 1-phosphate <=> Diphosphate + UDP-N-acetyl-alpha-D-glucosamine (R00416, EC 2.7.7.23). Catalysed by bifunctional UDP-N-acetylglucosamine pyrophosphorylase / glucosamine-1-phosphate N-acetyltransferase: glmU.
5) UDP-N-acetyl-alpha-D-glucosamine => UDP-N-acetyl-3-(1-carboxyvinyl)-D-glucosamine. Phosphoenolpyruvate + UDP-N-acetyl-alpha-D-glucosamine <=> UDP-N-acetyl-3-(1-carboxyvinyl)-D-glucosamine + Orthophosphate (R00660, EC 2.5.1.7). Catalysed by UDP-N-acetylglucosamine 1-carboxyvinyltransferase: FY030_06315.
6) UDP-N-acetyl-3-(1-carboxyvinyl)-D-glucosamine => UDP-N-acetylmuramate. UDP-N-acetylmuramate + NAD+ <=> UDP-N-acetyl-3-(1-carboxyvinyl)-D-glucosamine + NADH + H+ (R03191, EC 1.3.1.98). Catalysed by UDP-N-acetylmuramate dehydrogenase: FY030_12090. Alternatively: UDP-N-acetylmuramate + NADP+ <=> UDP-N-acetyl-3-(1-carboxyvinyl)-D-glucosamine + NADPH + H+ (R03192, EC 1.3.1.98). Catalysed by UDP-N-acetylmuramate dehydrogenase: FY030_12090.

dTDP-L-Rha biosynthesis, Glc-1P => dTDP-L-Rha (module M00793, complete in this genome):
1) D-Glucose 1-phosphate => dTDP-glucose. dTTP + D-Glucose 1-phosphate <=> Diphosphate + dTDP-glucose (R02328, EC 2.7.7.24). Catalysed by glucose-1-phosphate thymidylyltransferase: rfbA (FY030_14790).
2) dTDP-glucose => dTDP-4-oxo-6-deoxy-D-glucose. dTDP-glucose <=> dTDP-4-oxo-6-deoxy-D-glucose + H2O (R06513, EC 4.2.1.46). Catalysed by dTDP-glucose 4,6-dehydratase: rfbB (FY030_14780).
3) dTDP-4-oxo-6-deoxy-D-glucose <=> dTDP-4-dehydro-beta-L-rhamnose (R06514, EC 5.1.3.13). Catalysed by dTDP-4-dehydrorhamnose 3,5-epimerase: rfbC (FY030_14625); dTDP-4-dehydrorhamnose 3,5-epimerase/reductase: FY030_14785.
4) dTDP-4-dehydro-beta-L-rhamnose => dTDP-L-rhamnose. dTDP-L-rhamnose + NADP+ <=> dTDP-4-dehydro-beta-L-rhamnose + NADPH + H+ (R02777, EC 1.1.1.133). Catalysed by dTDP-4-dehydrorhamnose 3,5-epimerase/reductase: FY030_14785.

GDP-Man biosynthesis, Fru-6P => GDP-Man (module M01000, complete in this genome):
1) D-Fructose 6-phosphate <=> D-Mannose 6-phosphate. D-Mannose 6-phosphate <=> D-Fructose 6-phosphate (R00772, EC 5.3.1.8). Catalysed by mannose-6-phosphate isomerase: FY030_13275; glucose/mannose-6-phosphate isomerase: FY030_04115.
2) D-Mannose 6-phosphate <=> D-Mannose 1-phosphate (R01818, EC 5.4.2.8). Catalysed by phosphomannomutase: FY030_04105, FY030_10645.
3) D-Mannose 1-phosphate => GDP-mannose. GTP + D-Mannose 1-phosphate <=> Diphosphate + GDP-mannose (R00885, EC 2.7.7.13). Catalysed by mannose-1-phosphate guanylyltransferase: FY030_10765.

UDP-ManNAcA biosynthesis, UDP-GlcNAc => UDP-ManNAcA (module M01014, complete in this genome):
1) UDP-N-acetyl-alpha-D-glucosamine <=> UDP-N-acetyl-D-mannosamine (R00420, EC 5.1.3.14). Catalysed by UDP-N-acetylglucosamine 2-epimerase (non-hydrolysing): FY030_06235, FY030_14545.
2) UDP-N-acetyl-D-mannosamine => UDP-N-acetyl-D-mannosaminouronate. UDP-N-acetyl-D-mannosamine + 2 NAD+ + H2O <=> UDP-N-acetyl-D-mannosaminouronate + 2 NADH + 2 H+ (R03317, EC 1.1.1.336). Catalysed by UDP-N-acetyl-D-mannosaminuronic acid dehydrogenase: wecC (FY030_14600).

UDP-Glc biosynthesis, Glc => UDP-Glc (module M00549, partly present):
1) alpha-D-Glucose => alpha-D-Glucose 6-phosphate. ATP + alpha-D-Glucose <=> ADP + alpha-D-Glucose 6-phosphate (R01786, EC 2.7.1.2). Catalysed by glucokinase: FY030_05515, FY030_05520. Alternatively: Polyphosphate + alpha-D-Glucose <=> Polyphosphate + alpha-D-Glucose 6-phosphate (R02189, EC 2.7.1.63). Catalysed by polyphosphate glucokinase: FY030_09060.
2) alpha-D-Glucose 6-phosphate => D-Glucose 1-phosphate. Reaction R00959. No gene is listed for this step.
3) D-Glucose 1-phosphate => UDP-glucose. UTP + D-Glucose 1-phosphate <=> Diphosphate + UDP-glucose (R00289, EC 2.7.7.9). Catalysed by UTP--glucose-1-phosphate uridylyltransferase: FY030_05665.

Further reactions:
  D-Glucose 1-phosphate => CDP-glucose. CTP + D-Glucose 1-phosphate <=> Diphosphate + CDP-glucose (R00956, EC 2.7.7.33). Catalysed by glucose-1-phosphate cytidylyltransferase: rfbF (FY030_14635).
  UDP-N-acetyl-alpha-D-glucosamine => UDP-N-acetyl-2-amino-2-deoxy-D-glucuronate. UDP-N-acetyl-alpha-D-glucosamine + 2 NAD+ + H2O <=> UDP-N-acetyl-2-amino-2-deoxy-D-glucuronate + 2 NADH + 2 H+ (R00421, EC 1.1.1.136). Catalysed by UDP-N-acetyl-D-glucosamine dehydrogenase: FY030_16060.
  UDP-2-acetamido-3-amino-2,3-dideoxy-alpha-D-glucuronate => UDP-2,3-diacetamido-2,3-dideoxy-alpha-D-glucuronate. Acetyl-CoA + UDP-2-acetamido-3-amino-2,3-dideoxy-alpha-D-glucuronate <=> CoA + UDP-2,3-diacetamido-2,3-dideoxy-alpha-D-glucuronate (R10100, EC 2.3.1.201). Catalysed by UDP-2-acetamido-3-amino-2,3-dideoxy-glucuronate N-acetyltransferase: FY030_06155.
  UDP-glucose => UDP-glucuronate. UDP-glucose + H2O + 2 NAD+ <=> UDP-glucuronate + 2 NADH + 2 H+ (R00286, EC 1.1.1.22). Catalysed by UDPglucose 6-dehydrogenase: FY030_16030.
  alpha-D-Galactose => alpha-D-Galactose 1-phosphate. ATP + alpha-D-Galactose <=> ADP + alpha-D-Galactose 1-phosphate (R01092, EC 2.7.1.6). Catalysed by galactokinase: galK (FY030_07230).
  UDP-glucose <=> UDP-alpha-D-galactose (R00291, EC 5.1.3.2). Catalysed by UDP-glucose 4-epimerase: galE (FY030_00965).
  D-Glucose 1-phosphate => ADP-glucose. ATP + D-Glucose 1-phosphate <=> Diphosphate + ADP-glucose (R00948, EC 2.7.7.27). Catalysed by glucose-1-phosphate adenylyltransferase: FY030_01050, glgC (FY030_08315).
  alpha-D-Glucose 6-phosphate <=> D-Fructose 6-phosphate (R13199, EC 5.3.1.9). Catalysed by glucose-6-phosphate isomerase: FY030_08450; glucose/mannose-6-phosphate isomerase: FY030_04115.
  D-Fructose => D-Fructose 6-phosphate. ATP + D-Fructose <=> ADP + D-Fructose 6-phosphate (R00760, EC 2.7.1.4). Catalysed by fructokinase: FY030_11745.

Modules complete in this genome:
  dTDP-L-Rha biosynthesis, Glc-1P => dTDP-L-Rha (M00793)
  UDP-GlcNAc biosynthesis, prokaryotes, Fru-6P => UDP-GlcNAc (M00909)
  UDP-MurNAc biosynthesis, Fru-6P => UDP-MurNAc (M00995)
  UDP-ManNAcA biosynthesis, UDP-GlcNAc => UDP-ManNAcA (M01014)
  GDP-Man biosynthesis, Fru-6P => GDP-Man (M01000)
